One subsystem of Carboxydothermus hydrogenoformans Z-2901 (ModelSEED/ProjectNotebooks), a genome-scale metabolic model of Carboxydothermus hydrogenoformans: 4 reactions and 9 genes.
The model file names no subsystems; reactions are grouped by the subsystem or pathway that their identifiers have in BiGG, VMH, KEGG or MetaCyc, so a group may be only a fragment of its pathway.

1. 6-Amino-2-oxohexanoate cyclation
   2-Oxo-6-aminocaproate -> delta1-Piperideine-2-carboxylate + H+ + H2O  (cytosol)
   Genes: none (spontaneous)

2. L-Lysine carboxy-lyase, EC 4.1.1.18
   H+ + L-Lysine -> CO2 + Cadaverine  (cytosol)
   Genes: peg_147

3. L-Lysine 2,3-aminomutase, EC 5.4.3.2
   L-Lysine <-> L-beta-Lysine  (cytosol)
   Genes: peg_1659

4. Butanoyl-CoA:(acceptor) 2,3-oxidoreductase, EC 1.3.1.44, 1.3.8.1
   H+ + NADH + Crotonyl-CoA -> Butyryl-CoA + NAD  (cytosol)
   Genes: peg_1393 or peg_1365 or peg_2124 or peg_2112 or peg_1754 or peg_2117 or peg_1749

Genes: peg_147, peg_1659, peg_1393, peg_1365, peg_2124, peg_2112, peg_1754, peg_2117, peg_1749

Subsystem: Lysine degradation